Exchange and demand reactions in Liquorilactobacillus vini JP7.8.9
Subsystem of Lactobacillus vini JP7.8.9 (Tjmoutinho/Lactobacillus), a genome-scale metabolic model of Liquorilactobacillus vini JP7.8.9. It holds 92 reactions.

Boundary reactions, extracellular, both ways: H+; L-methionine R-oxide; Pb; Glycine; L-alanylglycine; ala-L-Thr-L; ala-L-glu-L; Salicin; Cd2+; GLUM; D-Fructose; Glycerol-3-phosphate; H2O; L-Glutamate; Na+; Cu2+; D-Mannitol; Cys-Gly; NH3; Fe2+; Maltose; Glycerol; Gly-Met; Phosphate; L-Methionine; Zn2+; ala-L-asp-L; Sucrose; Dulcose; Gly-Phe; D-Serine; L-Serine; Xylose; D-Methionine; N-Acetyl-D-glucosamine; Gly-Cys; Ursin; LACT; XAN; Gly-Gln; Allantoin; Riboflavin; Sorbitol; D-Alanine; L-Malate; 2-Oxoglutarate; Cytosine; Mg; K+; D-Mannose; Thiamin; Gly-Tyr; fe3; Mn2+; Co2+; L-Methionine S-oxide; Cl-; Hg2+; Ala-Leu; gly-asp-L; D-Glucose; TRHL; HYXN; gly-pro-L; Gly-Leu; BIOT; O2; gly-glu-L; Ala-Gln; Uracil; met-L-ala-L; gly-asn-L; Ala-His; CELB; CO2; Sulfate; ocdca; meso-2,6-Diaminopimelate; Spermidine; L-Valine; Heme; Menaquinone 7; Ca2+; S-Ribosylhomocysteine; Nicotinamide ribonucleotide; Lanosterol; L-Tryptophan; Folate; L-Lysine; PAN; L-Isoleucine.

Boundary reactions, cytosol, both ways: Biomass.